bin1 (pavan-kumar-s/community_modelling): phenylpropanoid biosynthesis
Organism: an organism or community that the file does not name
8 reactions and 3 genes.

reaction | equation | compartment | EC | gene rule | PMID
S-Adenosyl-L-methionine:caffeoyl-CoA 3-O-methyltransferase | S-Adenosyl-L-methionine + Caffeoyl-CoA ⇌ H+ + S-Adenosyl-homocysteine + Feruloyl-CoA | cytosol | 2.1.1.104 | NODE_1_836914_836270 | -
S-adenosyl-L-methionine:caffeoyl-CoA 3-O-methyltransferase | S-Adenosyl-L-methionine + 5-Hydroxyferuloyl-CoA ⇌ 2 H+ + S-Adenosyl-homocysteine + Sinapoyl-CoA | cytosol | 2.1.1.104 | NODE_1_836914_836270 | -
coniferyl alcohol:NADP+ oxidoreductase | NADP + Coniferol ⇌ H+ + NADPH + Ferulaldehyde | cytosol | 1.1.1.195 | NODE_11_164418_165431 or NODE_7_290110_289097 | -
cinnamyl-alcohol:NADP+ oxidoreductase | H+ + NADPH + Cinnamaldehyde ⇌ NADP + Styrylcarbinol | cytosol | 1.1.1.195 | NODE_11_164418_165431 or NODE_7_290110_289097 | -
Sinapyl alcohol:NADP+ oxidoreductase | H+ + NADPH + Sinapaldehyde ⇌ NADP + Sinapyl alcohol | cytosol | 1.1.1.195 | NODE_11_164418_165431 or NODE_7_290110_289097 | -
4-Coumaryl alcohol:NADP+ oxidoreductase | H+ + NADPH + p-Coumaraldehyde ⇌ NADP + p-Coumaryl alcohol | cytosol | 1.1.1.195 | NODE_11_164418_165431 or NODE_7_290110_289097 | -
cinnamyl-alcohol:NADP+ oxidoreductase | H+ + NADPH + 5-Hydroxyconiferaldehyde ⇌ NADP + 5-Hydroxyconiferyl alcohol | cytosol | 1.1.1.195 | NODE_11_164418_165431 or NODE_7_290110_289097 | -
cinnamyl-alcohol:NADP+ oxidoreductase | H+ + NADPH + Caffeyl aldehyde ⇌ NADP + Caffeyl alcohol | cytosol | 1.1.1.195 | NODE_11_164418_165431 or NODE_7_290110_289097 | -